Phenylethylamine Metabolism (SMP0469742)

Organism: Escherichia coli APEC O1
Category: Metabolite Pathway / Metabolic
Propagated by homology from SMP0002041

Description
The process of phenylethylamine metabolism starts with 2-phenylethylamine interacting with an oxygen molecule and a water molecule in the periplasmic space through a phenylethylamine oxidase. This reaction results in the release of a hydrogen peroxide, ammonium and phenylacetaldehyde. Phenylacetaldehyde is introduced into the cytosol and degraded into phenylacetate by reaction with a phenylacetaldehyde dehydrogenase. This reaction involves phenylacetaldehyde interacting with NAD, and a water molecule and then resulting in the release of NADH, and 2 hydrogen ion. Phenylacetate is then degraded. The first step involves phenylacetate interacting with an coenzyme A and an ATP driven phenylacetate-CoA ligase resulting in the release of a AMP, a diphosphate and a phenylacetyl-CoA. This resulting compound the interacts with a hydrogen ion, NADPH, and oxygen molecule through a ring 1,2-phenylacetyl-CoA epoxidase protein complex resulting in the release of a water molecule, an NADP and a 2-(1,2-epoxy-1,2-dihydrophenyl)acetyl-CoA. This compound is then metabolized by a ring 1,2 epoxyphenylacetyl-CoA isomerase resulting in a 2-oxepin-2(3H)-ylideneacetyl-CoA. This compound is then hydrolated through a oxepin-CoA hydrolase resulting in a 3-oxo-5,6-didehydrosuberyl-CoA semialdehyde. This commpound then interacts with a water molecule and NADP driven 3-oxo-5,6-dehydrosuberyl-CoA semialadehyde dehydrogenase resulting in 2 hydrogen ions, a NADPH and a 3-oxo-5,6-didehydrosuberyl-CoA. The resulting compound interacts with a coenzyme A and a 3-oxo-5,6 dehydrosuberyl-CoA thiolase resulting in an acetyl-CoA and a 2,3-didehydroadipyl-CoA. This resulting compound is the hydrated by a 2,3-dehydroadipyl-CoA hydratas resulting in a 3-hydroxyadipyl-CoA whuch is dehydrogenated through an NAD driven 3-hydroxyadipyl-CoA dehydrogenase resulting in a NADH, a hydrogen ion and a 3-oxoadipyl-CoA. The latter compound then interacts with conezyme A through a beta-ketoadipyl-CoA thiolase resulting in an acetyl-CoA and a succinyl-CoA. The succinyl-CoA is then integrated into the TCA cycle.

References
PMID 9748275, PMID 9097039, PMID 9278503